Carbapenem biosynthesis - Bacillus velezensis JS25R
KEGG pathway bmp00332
Organism: Bacillus velezensis JS25R (Prokaryotes > Bacteria > Bacilli > Bacillus)
Derived from the reference map by orthology, which does not show that the pathway is active here.
Class: Metabolism > Biosynthesis of other secondary metabolites

## Reactions
  L-Glutamate => L-Glutamyl 5-phosphate. ATP + L-Glutamate <=> ADP + L-Glutamyl 5-phosphate (R00239, EC 2.7.2.11). Catalysed by glutamate 5-kinase: proB_1 (NG74_01342), proB_2 (NG74_01940).
  L-Glutamyl 5-phosphate => L-Glutamate 5-semialdehyde. L-Glutamate 5-semialdehyde + Orthophosphate + NADP+ <=> L-Glutamyl 5-phosphate + NADPH + H+ (R03313, EC 1.2.1.41). Catalysed by glutamate-5-semialdehyde dehydrogenase: proA (NG74_01343).
